One subsystem of AGORA2 Parabacteroides distasonis ATCC 8503, a genome-scale metabolic model of Parabacteroides distasonis ATCC 8503, version 2.01: 30 reactions and 28 genes.
Reactions are grouped by the subsystem they have in other AGORA2 strains.

1. 4-amino-4-deoxychorismate synthase, EC 2.6.1.85
   chorismate + L-glutamine -> 4-amino-4-deoxychorismate + L-glutamate  (cytoplasm)
   Genes: 435591.13.1158_22.peg or 435591.13.575_21.peg
   MetaNetX MNXR30623

2. 4-aminobenzoate synthase, EC 4.1.3.38
   4-amino-4-deoxychorismate -> 4-Aminobenzoate + proton + Pyruvate  (cytoplasm)
   Genes: 435591.13.1157.peg
   MetaNetX MNXR467

3. dihydropteroate synthase, EC 2.5.1.15
   2-Amino-4-hydroxy-6-hydroxymethyl-7,8-dihydropteridine + 4-Aminobenzoate -> Dihydropteroate + Water  (cytoplasm)
   Genes: 435591.18.peg.3422
   MetaNetX MNXR1587

4. dihydrofolate synthase, EC 6.3.2.12
   ATP + Dihydropteroate + L-glutamate -> ADP + 7,8-Dihydrofolate + proton + hydrogenphosphate  (cytoplasm)
   Genes: 435591.13.740_11_19.peg
   MetaNetX MNXR32670

5. dihydrofolate reductase, EC 1.5.1.3
   7,8-Dihydrofolate + Nicotinamide adenine dinucleotide phosphate <-> Folate + Nicotinamide adenine dinucleotide phosphate - reduced  (cytoplasm)
   Genes: 435591.18.peg.3818
   MetaNetX MNXR2269

6. Dihydrofolate Reductase, EC 1.5.1.3
   7,8-Dihydrofolate + proton + Nicotinamide adenine dinucleotide phosphate - reduced <-> Nicotinamide adenine dinucleotide phosphate + 5,6,7,8-Tetrahydrofolate  (cytoplasm)
   Genes: 435591.13.3704_12.peg
   Rhea 15012; KEGG R00939; MetaNetX MNXR97401

7. Folylpolyglutamate Synthetase, EC 6.3.2.17
   ATP + 4 L-glutamate + 5,6,7,8-Tetrahydrofolate -> pentaglutamyl folate (THF) + ADP + 3 Water + proton + hydrogenphosphate  (cytoplasm)
   Genes: 435591.18.peg.712

8. TetrahydrofolateL-glutamate gamma-ligase (ADP-forming), EC 6.3.2.17
   ATP + L-glutamate + 5,6,7,8-Tetrahydrofolate -> ADP + proton + hydrogenphosphate + Tetrahydrofolyl-[Glu](2)  (cytoplasm)
   Genes: 435591.13.740_11_19.peg
   MetaNetX MNXR82872

9. Formate-Tetrahydrofolate Ligase, EC 6.3.2.17
   ATP + Formate + 5,6,7,8-Tetrahydrofolate -> 10-Formyltetrahydrofolate + ADP + hydrogenphosphate  (cytoplasm)
   Genes: 435591.18.peg.1040
   MetaNetX MNXR2319

10. Folylpolyglutamate Synthetase (10Fthf), EC 6.3.2.17
   10-Formyltetrahydrofolate + ATP + 4 L-glutamate -> 10-formyltetrahydrofolate-[Glu](5) + ADP + 3 Water + proton + hydrogenphosphate  (cytoplasm)
   Genes: 435591.18.peg.764 and 435591.18.peg.764
   MetaNetX MNXR81305

11. Methenyltetrahydrofolate Cyclohydrolase, EC 3.5.4.9
   Water + 5,10-Methenyltetrahydrofolate <-> 10-Formyltetrahydrofolate + proton  (cytoplasm)
   Genes: (435591.18.peg.215 and 435591.18.peg.215) or 435591.18.peg.1040
   Rhea 23703; KEGG R01655; MetaNetX MNXR101748

12. Glutamate formiminotransferase (EC 2.1.2.5) @ Glutamate formyltransferase
   5-Formiminotetrahydrofolate + L-glutamate <-> N-Formimidoyl-L-glutamate + proton + 5,6,7,8-Tetrahydrofolate  (cytoplasm)
   Genes: 435591.18.peg.3720
   MetaNetX MNXR32839

13. dihydropteroate synthase, EC 2.5.1.15
   4-Aminobenzoate + 6-hydroxymethyl-dihydropterin pyrophosphate -> Dihydropteroate + Diphosphate  (cytoplasm)
   Genes: 435591.18.peg.3183

14. dihydropteroate synthase, EC 2.5.1.15
   2-Amino-4-hydroxy-6-hydroxymethyl-7,8-dihydropteridine diphosphate + 4-Aminobenzoate -> Dihydropteroate + Diphosphate  (cytoplasm)
   Genes: 435591.13.3327.peg
   MetaNetX MNXR69004

15. alkaline phosphatase (Dihydroneopterin), EC 3.1.3.1
   7,8-dihydroneopterin 3-triphosphate(4-) + 3 Water -> Dihydroneopterin + 2 proton + 3 hydrogenphosphate  (cytoplasm)
   Genes: 435591.18.peg.3224 or 435591.18.peg.484 or 435591.18.peg.928 or 435591.18.peg.3226
   MetaNetX MNXR603

16. dihydroneopterin aldolase, EC 4.1.2.25
   Dihydroneopterin -> 2-Amino-4-hydroxy-6-hydroxymethyl-7,8-dihydropteridine + glycolaldehyde  (cytoplasm)
   Genes: 435591.13.5_7.peg
   MetaNetX MNXR1567

17. 2-amino-4-hydroxy-6-hydroxymethyldihydropteridine diphosphokinase, EC 2.7.6.3
   2-Amino-4-hydroxy-6-hydroxymethyl-7,8-dihydropteridine + ATP -> 2-Amino-4-hydroxy-6-hydroxymethyl-7,8-dihydropteridine diphosphate + AMP + proton  (cytoplasm)
   Genes: 435591.13.1446.peg or 435591.13.2391.peg
   MetaNetX MNXR55638

18. dihydroneopterin aldolase, EC 4.1.2.25
   Dihydroneopterin -> 6-hydroxymethyl dihydropterin + glycolaldehyde  (cytoplasm)
   Genes: 435591.18.peg.5

19. 6-hydroxymethyl-dihydropterin pyrophosphokinase, EC 2.7.6.3
   6-hydroxymethyl dihydropterin + ATP -> 6-hydroxymethyl-dihydropterin pyrophosphate + AMP + proton  (cytoplasm)
   Genes: 435591.18.peg.1382 or 435591.18.peg.2280

20. Meso-diaminopimelate D-dehydrogenase, EC 1.4.1.16
   meso-2,6-Diaminoheptanedioate + Water + Nicotinamide adenine dinucleotide phosphate <-> proton + L-2-Amino-6-oxopimelate + Nicotinamide adenine dinucleotide phosphate - reduced + Ammonium  (cytoplasm)
   Genes: 435591.13.2005.peg
   MetaNetX MNXR93769

21. Dihydroneopterin triphosphate pyrophosphatase, EC 3.6.1.-
   7,8-dihydroneopterin 3-triphosphate(4-) + Water -> Dihydroneopterin monophosphate + proton + Diphosphate  (cytoplasm)
   MetaNetX MNXR1717

22. Dihydroneopterin monophosphate dephosphorylase, EC 3.6.1.-
   Dihydroneopterin monophosphate + Water -> Dihydroneopterin + hydrogenphosphate  (cytoplasm)
   MetaNetX MNXR1716

23. formimidoyltransferase cyclodeaminase, EC 4.3.1.4
   5-Formiminotetrahydrofolate + 2 proton -> 5,10-Methenyltetrahydrofolate + Ammonium  (cytoplasm)

24. Methylenetetrahydrofolate Dehydrogenase (NADP), EC 1.5.1.5
   5,10-Methylenetetrahydrofolate + Nicotinamide adenine dinucleotide phosphate <-> 5,10-Methenyltetrahydrofolate + Nicotinamide adenine dinucleotide phosphate - reduced  (cytoplasm)
   Genes: 435591.18.peg.215 and 435591.18.peg.215
   Rhea 22815; KEGG R01220; MetaNetX MNXR101749

25. 5-Formethyltetrahydrofolate Cyclo-Ligase, EC 6.3.3.2
   5-formyltetrahydrofolate(2-) + ATP -> ADP + 5,10-Methenyltetrahydrofolate + hydrogenphosphate  (cytoplasm)
   Genes: 435591.18.peg.199
   Rhea 10491; KEGG R02301; MetaNetX MNXR99668

26. methylenetetrahydrofolate reductase NADPH2, EC 1.5.1.20
   5-Methyltetrahydrofolate + Nicotinamide adenine dinucleotide phosphate <-> 2 proton + 5,10-Methylenetetrahydrofolate + Nicotinamide adenine dinucleotide phosphate - reduced  (cytoplasm)
   Genes: 435591.18.peg.1818
   MetaNetX MNXR3645

27. GTP 7, 8-8, 9-Dihydrolase, EC 3.5.4.16
   GTP + Water -> Formamidopyrimidine nucleoside triphosphate  (cytoplasm)
   Genes: 435591.18.peg.2733
   MetaNetX MNXR2834

28. Formamidopyrimidine Nucleoside Triphosphate 7, 8-8, 9-Dihydrolase, EC 3.5.4.16
   Formamidopyrimidine nucleoside triphosphate + Water -> 2,5-Diaminopyrimidine nucleoside triphosphate + Formate + proton  (cytoplasm)
   Genes: 435591.18.peg.2733
   MetaNetX MNXR85297

29. GTP 7, 8-8, 9-Dihydrolase, EC 3.5.4.16
   2,5-Diaminopyrimidine nucleoside triphosphate -> 2,5-Diamino-6-(5-triphosphoryl-3,4-trihydroxy-2-oxopentyl)- amino-4-oxopyrimidine  (cytoplasm)
   Genes: 435591.18.peg.2733
   MetaNetX MNXR74388

30. 2-Amino-4-Hydroxy-6- (Erythro-1, 2, 3-Trihydroxypropyl) Dihydropteridine Triphosphate 7, 8-8, 9-Dihydrolase, EC 3.5.4.16
   7,8-dihydroneopterin 3-triphosphate(4-) + Water -> 2,5-Diamino-6-(5-triphosphoryl-3,4-trihydroxy-2-oxopentyl)- amino-4-oxopyrimidine  (cytoplasm)
   Genes: 435591.18.peg.2733
   MetaNetX MNXR74304

Genes: 435591.13.1157.peg, 435591.13.1158_22.peg, 435591.13.575_21.peg, 435591.18.peg.3224, 435591.18.peg.484, 435591.18.peg.928, 435591.18.peg.3226, 435591.13.2005.peg, 435591.18.peg.3818, 435591.13.3704_12.peg, 435591.13.740_11_19.peg, 435591.13.5_7.peg, 435591.18.peg.5, 435591.18.peg.3422, 435591.18.peg.3183, 435591.13.3327.peg, 435591.18.peg.712, 435591.18.peg.764, 435591.18.peg.199, 435591.18.peg.1040, 435591.18.peg.3720, 435591.13.1446.peg, 435591.13.2391.peg, 435591.18.peg.1382, 435591.18.peg.2280, 435591.18.peg.1818, 435591.18.peg.215, 435591.18.peg.2733

Subsystem: Folate metabolism